Water-water cycle in an organism or community that the file does not name (part 134 of 206)
Subsystem of Model Exported from COBRA Toolbox (emilpaulitz/PCM), a genome-scale metabolic model of an organism or community that the file does not name. It holds 4779 reactions and 70 genes.

3094. photosystem II, EC 1.10.3.9
   2 H2O, water [chloroplast] + 4 H+, proton [chloroplast] + 4 Photon [chloroplast] + 2 Plastoquinone-9 [chloroplast] + 0.00847227 prot_G00024 [chloroplast] + 0.00585607 prot_G00137 [chloroplast] + 0.00852701 prot_G00232 [chloroplast] + 0.0043989 prot_G00284 [chloroplast] + 0.00411388 prot_G00503 [chloroplast] + 0.00354605 prot_G00579 [chloroplast] + 0.0105973 prot_G00800 [chloroplast] + 0.00334461 prot_G00816 [chloroplast] + 0.00747528 prot_G01199 [chloroplast] + 0.0033811 prot_G01568 [chloroplast] + 0.0162694 prot_G01576 [chloroplast] + 0.0118793 prot_G01761 [chloroplast] + 0.014829 prot_G01779 [chloroplast] + 0.0144323 prot_P56761 [chloroplast] + 0.00342562 prot_P56779 [chloroplast] + 0.00150243 prot_P56781 [chloroplast] + 0.0025454 prot_P56782 [chloroplast] + 0.00239724 prot_P56790 [chloroplast] + 0.00163125 prot_P60129 [chloroplast] + 0.00139477 prot_P61839 [chloroplast] + 0.00161446 prot_P62095 [chloroplast] + 0.00152104 prot_P62100 [chloroplast] + 0.00138054 prot_P62109 [chloroplast] + 0.00172321 prot_P62113 [chloroplast] => O2, oxygen [chloroplast] + 4 H+, proton [thylakoidLumen] + 2 Plastoquinol-9 [chloroplast]
   Genes: ATTanz_1_CG10430 and ATTanz_1_CG10730 and ATTanz_1_CG10940 and ATTanz_1_CG12230 and ATTanz_1_1G15490 and ATTanz_1_1G42390 and ATTanz_1_1G59910 and ATTanz_1_1G70640 and ATTanz_1_2G14190 and ATTanz_1_2G29960 and ATTanz_1_3G30260 and ATTanz_1_3G46540 and ATTanz_1_4G14150 and AtCg00070 and AtCg00080 and AtCg00220 and AtCg00270 and AtCg00300 and AtCg00550 and AtCg00560 and AtCg00570 and AtCg00580 and AtCg00690 and AtCg00700

3095. photosystem II, EC 1.10.3.9
   2 H2O, water [chloroplast] + 4 H+, proton [chloroplast] + 4 Photon [chloroplast] + 2 Plastoquinone-9 [chloroplast] + 0.00847227 prot_G00024 [chloroplast] + 0.00585607 prot_G00137 [chloroplast] + 0.00852701 prot_G00232 [chloroplast] + 0.0043989 prot_G00284 [chloroplast] + 0.00411388 prot_G00503 [chloroplast] + 0.00354605 prot_G00579 [chloroplast] + 0.0105973 prot_G00800 [chloroplast] + 0.00334461 prot_G00816 [chloroplast] + 0.00747528 prot_G01199 [chloroplast] + 0.0106965 prot_G01588 [chloroplast] + 0.0033811 prot_G01684 [chloroplast] + 0.0266649 prot_G01696 [chloroplast] + 0.0170967 prot_G01731 [chloroplast] + 0.0144323 prot_P56761 [chloroplast] + 0.00342562 prot_P56779 [chloroplast] + 0.00150243 prot_P56781 [chloroplast] + 0.0025454 prot_P56782 [chloroplast] + 0.00239724 prot_P56790 [chloroplast] + 0.00163125 prot_P60129 [chloroplast] + 0.00139477 prot_P61839 [chloroplast] + 0.00161446 prot_P62095 [chloroplast] + 0.00152104 prot_P62100 [chloroplast] + 0.00138054 prot_P62109 [chloroplast] + 0.00172321 prot_P62113 [chloroplast] => O2, oxygen [chloroplast] + 4 H+, proton [thylakoidLumen] + 2 Plastoquinol-9 [chloroplast]
   Genes: ATTanz_1_CG10360 and ATTanz_1_CG10590 and ATTanz_1_CG11450 and ATTanz_1_CG11570 and ATTanz_1_1G15490 and ATTanz_1_1G42390 and ATTanz_1_1G59910 and ATTanz_1_1G70640 and ATTanz_1_2G14190 and ATTanz_1_2G29960 and ATTanz_1_3G30260 and ATTanz_1_3G46540 and ATTanz_1_4G14150 and AtCg00070 and AtCg00080 and AtCg00220 and AtCg00270 and AtCg00300 and AtCg00550 and AtCg00560 and AtCg00570 and AtCg00580 and AtCg00690 and AtCg00700

3096. photosystem II, EC 1.10.3.9
   2 H2O, water [chloroplast] + 4 H+, proton [chloroplast] + 4 Photon [chloroplast] + 2 Plastoquinone-9 [chloroplast] + 0.00847227 prot_G00024 [chloroplast] + 0.00585607 prot_G00137 [chloroplast] + 0.00852701 prot_G00232 [chloroplast] + 0.0043989 prot_G00284 [chloroplast] + 0.00411388 prot_G00503 [chloroplast] + 0.00354605 prot_G00579 [chloroplast] + 0.0105973 prot_G00800 [chloroplast] + 0.00334461 prot_G00816 [chloroplast] + 0.00747528 prot_G01199 [chloroplast] + 0.0106965 prot_G01588 [chloroplast] + 0.0033811 prot_G01684 [chloroplast] + 0.0266649 prot_G01698 [chloroplast] + 0.0170967 prot_G01731 [chloroplast] + 0.0144323 prot_P56761 [chloroplast] + 0.00342562 prot_P56779 [chloroplast] + 0.00150243 prot_P56781 [chloroplast] + 0.0025454 prot_P56782 [chloroplast] + 0.00239724 prot_P56790 [chloroplast] + 0.00163125 prot_P60129 [chloroplast] + 0.00139477 prot_P61839 [chloroplast] + 0.00161446 prot_P62095 [chloroplast] + 0.00152104 prot_P62100 [chloroplast] + 0.00138054 prot_P62109 [chloroplast] + 0.00172321 prot_P62113 [chloroplast] => O2, oxygen [chloroplast] + 4 H+, proton [thylakoidLumen] + 2 Plastoquinol-9 [chloroplast]
   Genes: ATTanz_1_CG10360 and ATTanz_1_CG10540 and ATTanz_1_CG11450 and ATTanz_1_CG11570 and ATTanz_1_1G15490 and ATTanz_1_1G42390 and ATTanz_1_1G59910 and ATTanz_1_1G70640 and ATTanz_1_2G14190 and ATTanz_1_2G29960 and ATTanz_1_3G30260 and ATTanz_1_3G46540 and ATTanz_1_4G14150 and AtCg00070 and AtCg00080 and AtCg00220 and AtCg00270 and AtCg00300 and AtCg00550 and AtCg00560 and AtCg00570 and AtCg00580 and AtCg00690 and AtCg00700

3097. photosystem II, EC 1.10.3.9
   2 H2O, water [chloroplast] + 4 H+, proton [chloroplast] + 4 Photon [chloroplast] + 2 Plastoquinone-9 [chloroplast] + 0.00847227 prot_G00024 [chloroplast] + 0.00585607 prot_G00137 [chloroplast] + 0.00852701 prot_G00232 [chloroplast] + 0.0043989 prot_G00284 [chloroplast] + 0.00411388 prot_G00503 [chloroplast] + 0.00354605 prot_G00579 [chloroplast] + 0.0105973 prot_G00800 [chloroplast] + 0.00334461 prot_G00816 [chloroplast] + 0.00747528 prot_G01199 [chloroplast] + 0.0118793 prot_G01589 [chloroplast] + 0.0033811 prot_G01684 [chloroplast] + 0.0266649 prot_G01696 [chloroplast] + 0.0170967 prot_G01731 [chloroplast] + 0.0144323 prot_P56761 [chloroplast] + 0.00342562 prot_P56779 [chloroplast] + 0.00150243 prot_P56781 [chloroplast] + 0.0025454 prot_P56782 [chloroplast] + 0.00239724 prot_P56790 [chloroplast] + 0.00163125 prot_P60129 [chloroplast] + 0.00139477 prot_P61839 [chloroplast] + 0.00161446 prot_P62095 [chloroplast] + 0.00152104 prot_P62100 [chloroplast] + 0.00138054 prot_P62109 [chloroplast] + 0.00172321 prot_P62113 [chloroplast] => O2, oxygen [chloroplast] + 4 H+, proton [thylakoidLumen] + 2 Plastoquinol-9 [chloroplast]
   Genes: ATTanz_1_CG10300 and ATTanz_1_CG10590 and ATTanz_1_CG11450 and ATTanz_1_CG11570 and ATTanz_1_1G15490 and ATTanz_1_1G42390 and ATTanz_1_1G59910 and ATTanz_1_1G70640 and ATTanz_1_2G14190 and ATTanz_1_2G29960 and ATTanz_1_3G30260 and ATTanz_1_3G46540 and ATTanz_1_4G14150 and AtCg00070 and AtCg00080 and AtCg00220 and AtCg00270 and AtCg00300 and AtCg00550 and AtCg00560 and AtCg00570 and AtCg00580 and AtCg00690 and AtCg00700

3098. photosystem II, EC 1.10.3.9
   2 H2O, water [chloroplast] + 4 H+, proton [chloroplast] + 4 Photon [chloroplast] + 2 Plastoquinone-9 [chloroplast] + 0.00847227 prot_G00024 [chloroplast] + 0.00585607 prot_G00137 [chloroplast] + 0.00852701 prot_G00232 [chloroplast] + 0.0043989 prot_G00284 [chloroplast] + 0.00411388 prot_G00503 [chloroplast] + 0.00354605 prot_G00579 [chloroplast] + 0.0105973 prot_G00800 [chloroplast] + 0.00334461 prot_G00816 [chloroplast] + 0.00747528 prot_G01199 [chloroplast] + 0.0106965 prot_G01588 [chloroplast] + 0.0266649 prot_G01619 [chloroplast] + 0.0033811 prot_G01684 [chloroplast] + 0.0170967 prot_G01731 [chloroplast] + 0.0144323 prot_P56761 [chloroplast] + 0.00342562 prot_P56779 [chloroplast] + 0.00150243 prot_P56781 [chloroplast] + 0.0025454 prot_P56782 [chloroplast] + 0.00239724 prot_P56790 [chloroplast] + 0.00163125 prot_P60129 [chloroplast] + 0.00139477 prot_P61839 [chloroplast] + 0.00161446 prot_P62095 [chloroplast] + 0.00152104 prot_P62100 [chloroplast] + 0.00138054 prot_P62109 [chloroplast] + 0.00172321 prot_P62113 [chloroplast] => O2, oxygen [chloroplast] + 4 H+, proton [thylakoidLumen] + 2 Plastoquinol-9 [chloroplast]
   Genes: ATTanz_1_CG10360 and ATTanz_1_CG10500 and ATTanz_1_CG11450 and ATTanz_1_CG11570 and ATTanz_1_1G15490 and ATTanz_1_1G42390 and ATTanz_1_1G59910 and ATTanz_1_1G70640 and ATTanz_1_2G14190 and ATTanz_1_2G29960 and ATTanz_1_3G30260 and ATTanz_1_3G46540 and ATTanz_1_4G14150 and AtCg00070 and AtCg00080 and AtCg00220 and AtCg00270 and AtCg00300 and AtCg00550 and AtCg00560 and AtCg00570 and AtCg00580 and AtCg00690 and AtCg00700

3099. photosystem II, EC 1.10.3.9
   2 H2O, water [chloroplast] + 4 H+, proton [chloroplast] + 4 Photon [chloroplast] + 2 Plastoquinone-9 [chloroplast] + 0.00847227 prot_G00024 [chloroplast] + 0.00585607 prot_G00137 [chloroplast] + 0.00852701 prot_G00232 [chloroplast] + 0.0043989 prot_G00284 [chloroplast] + 0.00411388 prot_G00503 [chloroplast] + 0.00354605 prot_G00579 [chloroplast] + 0.0105973 prot_G00800 [chloroplast] + 0.00334461 prot_G00816 [chloroplast] + 0.00747528 prot_G01199 [chloroplast] + 0.0106965 prot_G01588 [chloroplast] + 0.0033811 prot_G01684 [chloroplast] + 0.0266649 prot_G01696 [chloroplast] + 0.0167511 prot_G01767 [chloroplast] + 0.0144323 prot_P56761 [chloroplast] + 0.00342562 prot_P56779 [chloroplast] + 0.00150243 prot_P56781 [chloroplast] + 0.0025454 prot_P56782 [chloroplast] + 0.00239724 prot_P56790 [chloroplast] + 0.00163125 prot_P60129 [chloroplast] + 0.00139477 prot_P61839 [chloroplast] + 0.00161446 prot_P62095 [chloroplast] + 0.00152104 prot_P62100 [chloroplast] + 0.00138054 prot_P62109 [chloroplast] + 0.00172321 prot_P62113 [chloroplast] => O2, oxygen [chloroplast] + 4 H+, proton [thylakoidLumen] + 2 Plastoquinol-9 [chloroplast]
   Genes: ATTanz_1_CG10360 and ATTanz_1_CG10590 and ATTanz_1_CG11350 and ATTanz_1_CG11570 and ATTanz_1_1G15490 and ATTanz_1_1G42390 and ATTanz_1_1G59910 and ATTanz_1_1G70640 and ATTanz_1_2G14190 and ATTanz_1_2G29960 and ATTanz_1_3G30260 and ATTanz_1_3G46540 and ATTanz_1_4G14150 and AtCg00070 and AtCg00080 and AtCg00220 and AtCg00270 and AtCg00300 and AtCg00550 and AtCg00560 and AtCg00570 and AtCg00580 and AtCg00690 and AtCg00700

3100. photosystem II, EC 1.10.3.9
   2 H2O, water [chloroplast] + 4 H+, proton [chloroplast] + 4 Photon [chloroplast] + 2 Plastoquinone-9 [chloroplast] + 0.00847227 prot_G00024 [chloroplast] + 0.00585607 prot_G00137 [chloroplast] + 0.00852701 prot_G00232 [chloroplast] + 0.0043989 prot_G00284 [chloroplast] + 0.00411388 prot_G00503 [chloroplast] + 0.00354605 prot_G00579 [chloroplast] + 0.0105973 prot_G00800 [chloroplast] + 0.00334461 prot_G00816 [chloroplast] + 0.00747528 prot_G01199 [chloroplast] + 0.0106965 prot_G01588 [chloroplast] + 0.0266649 prot_G01696 [chloroplast] + 0.0033811 prot_G01722 [chloroplast] + 0.0170967 prot_G01731 [chloroplast] + 0.0144323 prot_P56761 [chloroplast] + 0.00342562 prot_P56779 [chloroplast] + 0.00150243 prot_P56781 [chloroplast] + 0.0025454 prot_P56782 [chloroplast] + 0.00239724 prot_P56790 [chloroplast] + 0.00163125 prot_P60129 [chloroplast] + 0.00139477 prot_P61839 [chloroplast] + 0.00161446 prot_P62095 [chloroplast] + 0.00152104 prot_P62100 [chloroplast] + 0.00138054 prot_P62109 [chloroplast] + 0.00172321 prot_P62113 [chloroplast] => O2, oxygen [chloroplast] + 4 H+, proton [thylakoidLumen] + 2 Plastoquinol-9 [chloroplast]
   Genes: ATTanz_1_CG10360 and ATTanz_1_CG10590 and ATTanz_1_CG11450 and ATTanz_1_CG11460 and ATTanz_1_1G15490 and ATTanz_1_1G42390 and ATTanz_1_1G59910 and ATTanz_1_1G70640 and ATTanz_1_2G14190 and ATTanz_1_2G29960 and ATTanz_1_3G30260 and ATTanz_1_3G46540 and ATTanz_1_4G14150 and AtCg00070 and AtCg00080 and AtCg00220 and AtCg00270 and AtCg00300 and AtCg00550 and AtCg00560 and AtCg00570 and AtCg00580 and AtCg00690 and AtCg00700

3101. photosystem II, EC 1.10.3.9
   2 H2O, water [chloroplast] + 4 H+, proton [chloroplast] + 4 Photon [chloroplast] + 2 Plastoquinone-9 [chloroplast] + 0.00847227 prot_G00024 [chloroplast] + 0.00585607 prot_G00137 [chloroplast] + 0.00852701 prot_G00232 [chloroplast] + 0.0043989 prot_G00284 [chloroplast] + 0.00411388 prot_G00503 [chloroplast] + 0.00354605 prot_G00579 [chloroplast] + 0.00334461 prot_G00816 [chloroplast] + 0.00721216 prot_G01079 [chloroplast] + 0.0106338 prot_G01365 [chloroplast] + 0.0118793 prot_G01575 [chloroplast] + 0.0266649 prot_G01619 [chloroplast] + 0.0033811 prot_G01722 [chloroplast] + 0.0167511 prot_G01767 [chloroplast] + 0.0144323 prot_P56761 [chloroplast] + 0.00342562 prot_P56779 [chloroplast] + 0.00150243 prot_P56781 [chloroplast] + 0.0025454 prot_P56782 [chloroplast] + 0.00239724 prot_P56790 [chloroplast] + 0.00163125 prot_P60129 [chloroplast] + 0.00139477 prot_P61839 [chloroplast] + 0.00161446 prot_P62095 [chloroplast] + 0.00152104 prot_P62100 [chloroplast] + 0.00138054 prot_P62109 [chloroplast] + 0.00172321 prot_P62113 [chloroplast] => O2, oxygen [chloroplast] + 4 H+, proton [thylakoidLumen] + 2 Plastoquinol-9 [chloroplast]
   Genes: ATTanz_1_CG10110 and ATTanz_1_CG10500 and ATTanz_1_CG11350 and ATTanz_1_CG11460 and ATTanz_1_1G15490 and ATTanz_1_1G42390 and ATTanz_1_1G59910 and ATTanz_1_1G70640 and ATTanz_1_2G14190 and ATTanz_1_2G29960 and ATTanz_1_3G30260 and ATTanz_1_4G28350 and ATTanz_1_5G66040 and AtCg00070 and AtCg00080 and AtCg00220 and AtCg00270 and AtCg00300 and AtCg00550 and AtCg00560 and AtCg00570 and AtCg00580 and AtCg00690 and AtCg00700

3102. photosystem II, EC 1.10.3.9
   2 H2O, water [chloroplast] + 4 H+, proton [chloroplast] + 4 Photon [chloroplast] + 2 Plastoquinone-9 [chloroplast] + 0.00847227 prot_G00024 [chloroplast] + 0.00585607 prot_G00137 [chloroplast] + 0.00852701 prot_G00232 [chloroplast] + 0.0043989 prot_G00284 [chloroplast] + 0.00411388 prot_G00503 [chloroplast] + 0.00354605 prot_G00579 [chloroplast] + 0.0105973 prot_G00800 [chloroplast] + 0.00334461 prot_G00816 [chloroplast] + 0.00747528 prot_G01199 [chloroplast] + 0.0118793 prot_G01589 [chloroplast] + 0.0033811 prot_G01684 [chloroplast] + 0.0266649 prot_G01698 [chloroplast] + 0.0170967 prot_G01731 [chloroplast] + 0.0144323 prot_P56761 [chloroplast] + 0.00342562 prot_P56779 [chloroplast] + 0.00150243 prot_P56781 [chloroplast] + 0.0025454 prot_P56782 [chloroplast] + 0.00239724 prot_P56790 [chloroplast] + 0.00163125 prot_P60129 [chloroplast] + 0.00139477 prot_P61839 [chloroplast] + 0.00161446 prot_P62095 [chloroplast] + 0.00152104 prot_P62100 [chloroplast] + 0.00138054 prot_P62109 [chloroplast] + 0.00172321 prot_P62113 [chloroplast] => O2, oxygen [chloroplast] + 4 H+, proton [thylakoidLumen] + 2 Plastoquinol-9 [chloroplast]
   Genes: ATTanz_1_CG10300 and ATTanz_1_CG10540 and ATTanz_1_CG11450 and ATTanz_1_CG11570 and ATTanz_1_1G15490 and ATTanz_1_1G42390 and ATTanz_1_1G59910 and ATTanz_1_1G70640 and ATTanz_1_2G14190 and ATTanz_1_2G29960 and ATTanz_1_3G30260 and ATTanz_1_3G46540 and ATTanz_1_4G14150 and AtCg00070 and AtCg00080 and AtCg00220 and AtCg00270 and AtCg00300 and AtCg00550 and AtCg00560 and AtCg00570 and AtCg00580 and AtCg00690 and AtCg00700

3103. photosystem II, EC 1.10.3.9
   2 H2O, water [chloroplast] + 4 H+, proton [chloroplast] + 4 Photon [chloroplast] + 2 Plastoquinone-9 [chloroplast] + 0.00847227 prot_G00024 [chloroplast] + 0.00585607 prot_G00137 [chloroplast] + 0.00852701 prot_G00232 [chloroplast] + 0.0043989 prot_G00284 [chloroplast] + 0.00411388 prot_G00503 [chloroplast] + 0.00354605 prot_G00579 [chloroplast] + 0.0105973 prot_G00800 [chloroplast] + 0.00334461 prot_G00816 [chloroplast] + 0.00747528 prot_G01199 [chloroplast] + 0.0106965 prot_G01588 [chloroplast] + 0.0033811 prot_G01684 [chloroplast] + 0.0266649 prot_G01698 [chloroplast] + 0.0167511 prot_G01767 [chloroplast] + 0.0144323 prot_P56761 [chloroplast] + 0.00342562 prot_P56779 [chloroplast] + 0.00150243 prot_P56781 [chloroplast] + 0.0025454 prot_P56782 [chloroplast] + 0.00239724 prot_P56790 [chloroplast] + 0.00163125 prot_P60129 [chloroplast] + 0.00139477 prot_P61839 [chloroplast] + 0.00161446 prot_P62095 [chloroplast] + 0.00152104 prot_P62100 [chloroplast] + 0.00138054 prot_P62109 [chloroplast] + 0.00172321 prot_P62113 [chloroplast] => O2, oxygen [chloroplast] + 4 H+, proton [thylakoidLumen] + 2 Plastoquinol-9 [chloroplast]
   Genes: ATTanz_1_CG10360 and ATTanz_1_CG10540 and ATTanz_1_CG11350 and ATTanz_1_CG11570 and ATTanz_1_1G15490 and ATTanz_1_1G42390 and ATTanz_1_1G59910 and ATTanz_1_1G70640 and ATTanz_1_2G14190 and ATTanz_1_2G29960 and ATTanz_1_3G30260 and ATTanz_1_3G46540 and ATTanz_1_4G14150 and AtCg00070 and AtCg00080 and AtCg00220 and AtCg00270 and AtCg00300 and AtCg00550 and AtCg00560 and AtCg00570 and AtCg00580 and AtCg00690 and AtCg00700

3104. photosystem II, EC 1.10.3.9
   2 H2O, water [chloroplast] + 4 H+, proton [chloroplast] + 4 Photon [chloroplast] + 2 Plastoquinone-9 [chloroplast] + 0.00847227 prot_G00024 [chloroplast] + 0.00585607 prot_G00137 [chloroplast] + 0.00852701 prot_G00232 [chloroplast] + 0.0043989 prot_G00284 [chloroplast] + 0.00411388 prot_G00503 [chloroplast] + 0.00354605 prot_G00579 [chloroplast] + 0.0105973 prot_G00800 [chloroplast] + 0.00334461 prot_G00816 [chloroplast] + 0.00747528 prot_G01199 [chloroplast] + 0.0118793 prot_G01589 [chloroplast] + 0.0266649 prot_G01619 [chloroplast] + 0.0033811 prot_G01684 [chloroplast] + 0.0170967 prot_G01731 [chloroplast] + 0.0144323 prot_P56761 [chloroplast] + 0.00342562 prot_P56779 [chloroplast] + 0.00150243 prot_P56781 [chloroplast] + 0.0025454 prot_P56782 [chloroplast] + 0.00239724 prot_P56790 [chloroplast] + 0.00163125 prot_P60129 [chloroplast] + 0.00139477 prot_P61839 [chloroplast] + 0.00161446 prot_P62095 [chloroplast] + 0.00152104 prot_P62100 [chloroplast] + 0.00138054 prot_P62109 [chloroplast] + 0.00172321 prot_P62113 [chloroplast] => O2, oxygen [chloroplast] + 4 H+, proton [thylakoidLumen] + 2 Plastoquinol-9 [chloroplast]
   Genes: ATTanz_1_CG10300 and ATTanz_1_CG10500 and ATTanz_1_CG11450 and ATTanz_1_CG11570 and ATTanz_1_1G15490 and ATTanz_1_1G42390 and ATTanz_1_1G59910 and ATTanz_1_1G70640 and ATTanz_1_2G14190 and ATTanz_1_2G29960 and ATTanz_1_3G30260 and ATTanz_1_3G46540 and ATTanz_1_4G14150 and AtCg00070 and AtCg00080 and AtCg00220 and AtCg00270 and AtCg00300 and AtCg00550 and AtCg00560 and AtCg00570 and AtCg00580 and AtCg00690 and AtCg00700

3105. photosystem II, EC 1.10.3.9
   2 H2O, water [chloroplast] + 4 H+, proton [chloroplast] + 4 Photon [chloroplast] + 2 Plastoquinone-9 [chloroplast] + 0.00847227 prot_G00024 [chloroplast] + 0.00585607 prot_G00137 [chloroplast] + 0.00852701 prot_G00232 [chloroplast] + 0.0043989 prot_G00284 [chloroplast] + 0.00411388 prot_G00503 [chloroplast] + 0.00354605 prot_G00579 [chloroplast] + 0.0105973 prot_G00800 [chloroplast] + 0.00334461 prot_G00816 [chloroplast] + 0.00747528 prot_G01199 [chloroplast] + 0.0106965 prot_G01588 [chloroplast] + 0.0266649 prot_G01698 [chloroplast] + 0.0033811 prot_G01722 [chloroplast] + 0.0170967 prot_G01731 [chloroplast] + 0.0144323 prot_P56761 [chloroplast] + 0.00342562 prot_P56779 [chloroplast] + 0.00150243 prot_P56781 [chloroplast] + 0.0025454 prot_P56782 [chloroplast] + 0.00239724 prot_P56790 [chloroplast] + 0.00163125 prot_P60129 [chloroplast] + 0.00139477 prot_P61839 [chloroplast] + 0.00161446 prot_P62095 [chloroplast] + 0.00152104 prot_P62100 [chloroplast] + 0.00138054 prot_P62109 [chloroplast] + 0.00172321 prot_P62113 [chloroplast] => O2, oxygen [chloroplast] + 4 H+, proton [thylakoidLumen] + 2 Plastoquinol-9 [chloroplast]
   Genes: ATTanz_1_CG10360 and ATTanz_1_CG10540 and ATTanz_1_CG11450 and ATTanz_1_CG11460 and ATTanz_1_1G15490 and ATTanz_1_1G42390 and ATTanz_1_1G59910 and ATTanz_1_1G70640 and ATTanz_1_2G14190 and ATTanz_1_2G29960 and ATTanz_1_3G30260 and ATTanz_1_3G46540 and ATTanz_1_4G14150 and AtCg00070 and AtCg00080 and AtCg00220 and AtCg00270 and AtCg00300 and AtCg00550 and AtCg00560 and AtCg00570 and AtCg00580 and AtCg00690 and AtCg00700

3106. photosystem II, EC 1.10.3.9
   2 H2O, water [chloroplast] + 4 H+, proton [chloroplast] + 4 Photon [chloroplast] + 2 Plastoquinone-9 [chloroplast] + 0.00847227 prot_G00024 [chloroplast] + 0.00585607 prot_G00137 [chloroplast] + 0.00852701 prot_G00232 [chloroplast] + 0.0043989 prot_G00284 [chloroplast] + 0.00411388 prot_G00503 [chloroplast] + 0.00354605 prot_G00579 [chloroplast] + 0.0105973 prot_G00800 [chloroplast] + 0.00334461 prot_G00816 [chloroplast] + 0.00747528 prot_G01199 [chloroplast] + 0.0106965 prot_G01588 [chloroplast] + 0.0033811 prot_G01684 [chloroplast] + 0.0170967 prot_G01731 [chloroplast] + 0.014829 prot_G01779 [chloroplast] + 0.0144323 prot_P56761 [chloroplast] + 0.00342562 prot_P56779 [chloroplast] + 0.00150243 prot_P56781 [chloroplast] + 0.0025454 prot_P56782 [chloroplast] + 0.00239724 prot_P56790 [chloroplast] + 0.00163125 prot_P60129 [chloroplast] + 0.00139477 prot_P61839 [chloroplast] + 0.00161446 prot_P62095 [chloroplast] + 0.00152104 prot_P62100 [chloroplast] + 0.00138054 prot_P62109 [chloroplast] + 0.00172321 prot_P62113 [chloroplast] => O2, oxygen [chloroplast] + 4 H+, proton [thylakoidLumen] + 2 Plastoquinol-9 [chloroplast]
   Genes: ATTanz_1_CG10360 and ATTanz_1_CG10430 and ATTanz_1_CG11450 and ATTanz_1_CG11570 and ATTanz_1_1G15490 and ATTanz_1_1G42390 and ATTanz_1_1G59910 and ATTanz_1_1G70640 and ATTanz_1_2G14190 and ATTanz_1_2G29960 and ATTanz_1_3G30260 and ATTanz_1_3G46540 and ATTanz_1_4G14150 and AtCg00070 and AtCg00080 and AtCg00220 and AtCg00270 and AtCg00300 and AtCg00550 and AtCg00560 and AtCg00570 and AtCg00580 and AtCg00690 and AtCg00700

3107. photosystem II, EC 1.10.3.9
   2 H2O, water [chloroplast] + 4 H+, proton [chloroplast] + 4 Photon [chloroplast] + 2 Plastoquinone-9 [chloroplast] + 0.00847227 prot_G00024 [chloroplast] + 0.00585607 prot_G00137 [chloroplast] + 0.00852701 prot_G00232 [chloroplast] + 0.0043989 prot_G00284 [chloroplast] + 0.00411388 prot_G00503 [chloroplast] + 0.00354605 prot_G00579 [chloroplast] + 0.0105973 prot_G00800 [chloroplast] + 0.00334461 prot_G00816 [chloroplast] + 0.00747528 prot_G01199 [chloroplast] + 0.0118793 prot_G01589 [chloroplast] + 0.0033811 prot_G01684 [chloroplast] + 0.0266649 prot_G01696 [chloroplast] + 0.0167511 prot_G01767 [chloroplast] + 0.0144323 prot_P56761 [chloroplast] + 0.00342562 prot_P56779 [chloroplast] + 0.00150243 prot_P56781 [chloroplast] + 0.0025454 prot_P56782 [chloroplast] + 0.00239724 prot_P56790 [chloroplast] + 0.00163125 prot_P60129 [chloroplast] + 0.00139477 prot_P61839 [chloroplast] + 0.00161446 prot_P62095 [chloroplast] + 0.00152104 prot_P62100 [chloroplast] + 0.00138054 prot_P62109 [chloroplast] + 0.00172321 prot_P62113 [chloroplast] => O2, oxygen [chloroplast] + 4 H+, proton [thylakoidLumen] + 2 Plastoquinol-9 [chloroplast]
   Genes: ATTanz_1_CG10300 and ATTanz_1_CG10590 and ATTanz_1_CG11350 and ATTanz_1_CG11570 and ATTanz_1_1G15490 and ATTanz_1_1G42390 and ATTanz_1_1G59910 and ATTanz_1_1G70640 and ATTanz_1_2G14190 and ATTanz_1_2G29960 and ATTanz_1_3G30260 and ATTanz_1_3G46540 and ATTanz_1_4G14150 and AtCg00070 and AtCg00080 and AtCg00220 and AtCg00270 and AtCg00300 and AtCg00550 and AtCg00560 and AtCg00570 and AtCg00580 and AtCg00690 and AtCg00700

3108. photosystem II, EC 1.10.3.9
   2 H2O, water [chloroplast] + 4 H+, proton [chloroplast] + 4 Photon [chloroplast] + 2 Plastoquinone-9 [chloroplast] + 0.00847227 prot_G00024 [chloroplast] + 0.00585607 prot_G00137 [chloroplast] + 0.00852701 prot_G00232 [chloroplast] + 0.0043989 prot_G00284 [chloroplast] + 0.00411388 prot_G00503 [chloroplast] + 0.00354605 prot_G00579 [chloroplast] + 0.0105973 prot_G00800 [chloroplast] + 0.00334461 prot_G00816 [chloroplast] + 0.00747528 prot_G01199 [chloroplast] + 0.0118793 prot_G01589 [chloroplast] + 0.0266649 prot_G01696 [chloroplast] + 0.0033811 prot_G01722 [chloroplast] + 0.0170967 prot_G01731 [chloroplast] + 0.0144323 prot_P56761 [chloroplast] + 0.00342562 prot_P56779 [chloroplast] + 0.00150243 prot_P56781 [chloroplast] + 0.0025454 prot_P56782 [chloroplast] + 0.00239724 prot_P56790 [chloroplast] + 0.00163125 prot_P60129 [chloroplast] + 0.00139477 prot_P61839 [chloroplast] + 0.00161446 prot_P62095 [chloroplast] + 0.00152104 prot_P62100 [chloroplast] + 0.00138054 prot_P62109 [chloroplast] + 0.00172321 prot_P62113 [chloroplast] => O2, oxygen [chloroplast] + 4 H+, proton [thylakoidLumen] + 2 Plastoquinol-9 [chloroplast]
   Genes: ATTanz_1_CG10300 and ATTanz_1_CG10590 and ATTanz_1_CG11450 and ATTanz_1_CG11460 and ATTanz_1_1G15490 and ATTanz_1_1G42390 and ATTanz_1_1G59910 and ATTanz_1_1G70640 and ATTanz_1_2G14190 and ATTanz_1_2G29960 and ATTanz_1_3G30260 and ATTanz_1_3G46540 and ATTanz_1_4G14150 and AtCg00070 and AtCg00080 and AtCg00220 and AtCg00270 and AtCg00300 and AtCg00550 and AtCg00560 and AtCg00570 and AtCg00580 and AtCg00690 and AtCg00700

3109. photosystem II, EC 1.10.3.9
   2 H2O, water [chloroplast] + 4 H+, proton [chloroplast] + 4 Photon [chloroplast] + 2 Plastoquinone-9 [chloroplast] + 0.00847227 prot_G00024 [chloroplast] + 0.00585607 prot_G00137 [chloroplast] + 0.00852701 prot_G00232 [chloroplast] + 0.0043989 prot_G00284 [chloroplast] + 0.00411388 prot_G00503 [chloroplast] + 0.00354605 prot_G00579 [chloroplast] + 0.0105973 prot_G00800 [chloroplast] + 0.00334461 prot_G00816 [chloroplast] + 0.00747528 prot_G01199 [chloroplast] + 0.0033811 prot_G01684 [chloroplast] + 0.0266649 prot_G01696 [chloroplast] + 0.0118793 prot_G01706 [chloroplast] + 0.0170967 prot_G01731 [chloroplast] + 0.0144323 prot_P56761 [chloroplast] + 0.00342562 prot_P56779 [chloroplast] + 0.00150243 prot_P56781 [chloroplast] + 0.0025454 prot_P56782 [chloroplast] + 0.00239724 prot_P56790 [chloroplast] + 0.00163125 prot_P60129 [chloroplast] + 0.00139477 prot_P61839 [chloroplast] + 0.00161446 prot_P62095 [chloroplast] + 0.00152104 prot_P62100 [chloroplast] + 0.00138054 prot_P62109 [chloroplast] + 0.00172321 prot_P62113 [chloroplast] => O2, oxygen [chloroplast] + 4 H+, proton [thylakoidLumen] + 2 Plastoquinol-9 [chloroplast]
   Genes: ATTanz_1_CG10190 and ATTanz_1_CG10590 and ATTanz_1_CG11450 and ATTanz_1_CG11570 and ATTanz_1_1G15490 and ATTanz_1_1G42390 and ATTanz_1_1G59910 and ATTanz_1_1G70640 and ATTanz_1_2G14190 and ATTanz_1_2G29960 and ATTanz_1_3G30260 and ATTanz_1_3G46540 and ATTanz_1_4G14150 and AtCg00070 and AtCg00080 and AtCg00220 and AtCg00270 and AtCg00300 and AtCg00550 and AtCg00560 and AtCg00570 and AtCg00580 and AtCg00690 and AtCg00700

3110. photosystem II, EC 1.10.3.9
   2 H2O, water [chloroplast] + 4 H+, proton [chloroplast] + 4 Photon [chloroplast] + 2 Plastoquinone-9 [chloroplast] + 0.00847227 prot_G00024 [chloroplast] + 0.00585607 prot_G00137 [chloroplast] + 0.00852701 prot_G00232 [chloroplast] + 0.0043989 prot_G00284 [chloroplast] + 0.00411388 prot_G00503 [chloroplast] + 0.00354605 prot_G00579 [chloroplast] + 0.0105973 prot_G00800 [chloroplast] + 0.00334461 prot_G00816 [chloroplast] + 0.00747528 prot_G01199 [chloroplast] + 0.0106965 prot_G01588 [chloroplast] + 0.0266649 prot_G01619 [chloroplast] + 0.0033811 prot_G01684 [chloroplast] + 0.0167511 prot_G01767 [chloroplast] + 0.0144323 prot_P56761 [chloroplast] + 0.00342562 prot_P56779 [chloroplast] + 0.00150243 prot_P56781 [chloroplast] + 0.0025454 prot_P56782 [chloroplast] + 0.00239724 prot_P56790 [chloroplast] + 0.00163125 prot_P60129 [chloroplast] + 0.00139477 prot_P61839 [chloroplast] + 0.00161446 prot_P62095 [chloroplast] + 0.00152104 prot_P62100 [chloroplast] + 0.00138054 prot_P62109 [chloroplast] + 0.00172321 prot_P62113 [chloroplast] => O2, oxygen [chloroplast] + 4 H+, proton [thylakoidLumen] + 2 Plastoquinol-9 [chloroplast]
   Genes: ATTanz_1_CG10360 and ATTanz_1_CG10500 and ATTanz_1_CG11350 and ATTanz_1_CG11570 and ATTanz_1_1G15490 and ATTanz_1_1G42390 and ATTanz_1_1G59910 and ATTanz_1_1G70640 and ATTanz_1_2G14190 and ATTanz_1_2G29960 and ATTanz_1_3G30260 and ATTanz_1_3G46540 and ATTanz_1_4G14150 and AtCg00070 and AtCg00080 and AtCg00220 and AtCg00270 and AtCg00300 and AtCg00550 and AtCg00560 and AtCg00570 and AtCg00580 and AtCg00690 and AtCg00700

3111. photosystem II, EC 1.10.3.9
   2 H2O, water [chloroplast] + 4 H+, proton [chloroplast] + 4 Photon [chloroplast] + 2 Plastoquinone-9 [chloroplast] + 0.00847227 prot_G00024 [chloroplast] + 0.00585607 prot_G00137 [chloroplast] + 0.00852701 prot_G00232 [chloroplast] + 0.0043989 prot_G00284 [chloroplast] + 0.00411388 prot_G00503 [chloroplast] + 0.00354605 prot_G00579 [chloroplast] + 0.0105973 prot_G00800 [chloroplast] + 0.00334461 prot_G00816 [chloroplast] + 0.00747528 prot_G01199 [chloroplast] + 0.0106965 prot_G01588 [chloroplast] + 0.0170967 prot_G01673 [chloroplast] + 0.0033811 prot_G01684 [chloroplast] + 0.0266649 prot_G01696 [chloroplast] + 0.0144323 prot_P56761 [chloroplast] + 0.00342562 prot_P56779 [chloroplast] + 0.00150243 prot_P56781 [chloroplast] + 0.0025454 prot_P56782 [chloroplast] + 0.00239724 prot_P56790 [chloroplast] + 0.00163125 prot_P60129 [chloroplast] + 0.00139477 prot_P61839 [chloroplast] + 0.00161446 prot_P62095 [chloroplast] + 0.00152104 prot_P62100 [chloroplast] + 0.00138054 prot_P62109 [chloroplast] + 0.00172321 prot_P62113 [chloroplast] => O2, oxygen [chloroplast] + 4 H+, proton [thylakoidLumen] + 2 Plastoquinol-9 [chloroplast]
   Genes: ATTanz_1_CG10360 and ATTanz_1_CG10590 and ATTanz_1_CG11250 and ATTanz_1_CG11570 and ATTanz_1_1G15490 and ATTanz_1_1G42390 and ATTanz_1_1G59910 and ATTanz_1_1G70640 and ATTanz_1_2G14190 and ATTanz_1_2G29960 and ATTanz_1_3G30260 and ATTanz_1_3G46540 and ATTanz_1_4G14150 and AtCg00070 and AtCg00080 and AtCg00220 and AtCg00270 and AtCg00300 and AtCg00550 and AtCg00560 and AtCg00570 and AtCg00580 and AtCg00690 and AtCg00700

3112. photosystem II, EC 1.10.3.9
   2 H2O, water [chloroplast] + 4 H+, proton [chloroplast] + 4 Photon [chloroplast] + 2 Plastoquinone-9 [chloroplast] + 0.00847227 prot_G00024 [chloroplast] + 0.00585607 prot_G00137 [chloroplast] + 0.00852701 prot_G00232 [chloroplast] + 0.0043989 prot_G00284 [chloroplast] + 0.00411388 prot_G00503 [chloroplast] + 0.00354605 prot_G00579 [chloroplast] + 0.00334461 prot_G00816 [chloroplast] + 0.00721216 prot_G01079 [chloroplast] + 0.0106338 prot_G01365 [chloroplast] + 0.0106965 prot_G01588 [chloroplast] + 0.0033811 prot_G01664 [chloroplast] + 0.0170967 prot_G01673 [chloroplast] + 0.0266649 prot_G01698 [chloroplast] + 0.0144323 prot_P56761 [chloroplast] + 0.00342562 prot_P56779 [chloroplast] + 0.00150243 prot_P56781 [chloroplast] + 0.0025454 prot_P56782 [chloroplast] + 0.00239724 prot_P56790 [chloroplast] + 0.00163125 prot_P60129 [chloroplast] + 0.00139477 prot_P61839 [chloroplast] + 0.00161446 prot_P62095 [chloroplast] + 0.00152104 prot_P62100 [chloroplast] + 0.00138054 prot_P62109 [chloroplast] + 0.00172321 prot_P62113 [chloroplast] => O2, oxygen [chloroplast] + 4 H+, proton [thylakoidLumen] + 2 Plastoquinol-9 [chloroplast]
   Genes: ATTanz_1_CG10360 and ATTanz_1_CG10540 and ATTanz_1_CG11250 and ATTanz_1_CG11260 and ATTanz_1_1G15490 and ATTanz_1_1G42390 and ATTanz_1_1G59910 and ATTanz_1_1G70640 and ATTanz_1_2G14190 and ATTanz_1_2G29960 and ATTanz_1_3G30260 and ATTanz_1_4G28350 and ATTanz_1_5G66040 and AtCg00070 and AtCg00080 and AtCg00220 and AtCg00270 and AtCg00300 and AtCg00550 and AtCg00560 and AtCg00570 and AtCg00580 and AtCg00690 and AtCg00700

3113. photosystem II, EC 1.10.3.9
   2 H2O, water [chloroplast] + 4 H+, proton [chloroplast] + 4 Photon [chloroplast] + 2 Plastoquinone-9 [chloroplast] + 0.00847227 prot_G00024 [chloroplast] + 0.00585607 prot_G00137 [chloroplast] + 0.00852701 prot_G00232 [chloroplast] + 0.0043989 prot_G00284 [chloroplast] + 0.00411388 prot_G00503 [chloroplast] + 0.00354605 prot_G00579 [chloroplast] + 0.0105973 prot_G00800 [chloroplast] + 0.00334461 prot_G00816 [chloroplast] + 0.00747528 prot_G01199 [chloroplast] + 0.0106965 prot_G01588 [chloroplast] + 0.0266649 prot_G01619 [chloroplast] + 0.0033811 prot_G01722 [chloroplast] + 0.0170967 prot_G01731 [chloroplast] + 0.0144323 prot_P56761 [chloroplast] + 0.00342562 prot_P56779 [chloroplast] + 0.00150243 prot_P56781 [chloroplast] + 0.0025454 prot_P56782 [chloroplast] + 0.00239724 prot_P56790 [chloroplast] + 0.00163125 prot_P60129 [chloroplast] + 0.00139477 prot_P61839 [chloroplast] + 0.00161446 prot_P62095 [chloroplast] + 0.00152104 prot_P62100 [chloroplast] + 0.00138054 prot_P62109 [chloroplast] + 0.00172321 prot_P62113 [chloroplast] => O2, oxygen [chloroplast] + 4 H+, proton [thylakoidLumen] + 2 Plastoquinol-9 [chloroplast]
   Genes: ATTanz_1_CG10360 and ATTanz_1_CG10500 and ATTanz_1_CG11450 and ATTanz_1_CG11460 and ATTanz_1_1G15490 and ATTanz_1_1G42390 and ATTanz_1_1G59910 and ATTanz_1_1G70640 and ATTanz_1_2G14190 and ATTanz_1_2G29960 and ATTanz_1_3G30260 and ATTanz_1_3G46540 and ATTanz_1_4G14150 and AtCg00070 and AtCg00080 and AtCg00220 and AtCg00270 and AtCg00300 and AtCg00550 and AtCg00560 and AtCg00570 and AtCg00580 and AtCg00690 and AtCg00700

3114. photosystem II, EC 1.10.3.9
   2 H2O, water [chloroplast] + 4 H+, proton [chloroplast] + 4 Photon [chloroplast] + 2 Plastoquinone-9 [chloroplast] + 0.00847227 prot_G00024 [chloroplast] + 0.00585607 prot_G00137 [chloroplast] + 0.00852701 prot_G00232 [chloroplast] + 0.0043989 prot_G00284 [chloroplast] + 0.00411388 prot_G00503 [chloroplast] + 0.00354605 prot_G00579 [chloroplast] + 0.0105973 prot_G00800 [chloroplast] + 0.00334461 prot_G00816 [chloroplast] + 0.00747528 prot_G01199 [chloroplast] + 0.0106965 prot_G01588 [chloroplast] + 0.0266649 prot_G01696 [chloroplast] + 0.0170967 prot_G01731 [chloroplast] + 0.0033811 prot_G01765 [chloroplast] + 0.0144323 prot_P56761 [chloroplast] + 0.00342562 prot_P56779 [chloroplast] + 0.00150243 prot_P56781 [chloroplast] + 0.0025454 prot_P56782 [chloroplast] + 0.00239724 prot_P56790 [chloroplast] + 0.00163125 prot_P60129 [chloroplast] + 0.00139477 prot_P61839 [chloroplast] + 0.00161446 prot_P62095 [chloroplast] + 0.00152104 prot_P62100 [chloroplast] + 0.00138054 prot_P62109 [chloroplast] + 0.00172321 prot_P62113 [chloroplast] => O2, oxygen [chloroplast] + 4 H+, proton [thylakoidLumen] + 2 Plastoquinol-9 [chloroplast]
   Genes: ATTanz_1_CG10360 and ATTanz_1_CG10590 and ATTanz_1_CG11360 and ATTanz_1_CG11450 and ATTanz_1_1G15490 and ATTanz_1_1G42390 and ATTanz_1_1G59910 and ATTanz_1_1G70640 and ATTanz_1_2G14190 and ATTanz_1_2G29960 and ATTanz_1_3G30260 and ATTanz_1_3G46540 and ATTanz_1_4G14150 and AtCg00070 and AtCg00080 and AtCg00220 and AtCg00270 and AtCg00300 and AtCg00550 and AtCg00560 and AtCg00570 and AtCg00580 and AtCg00690 and AtCg00700

3115. photosystem II, EC 1.10.3.9
   2 H2O, water [chloroplast] + 4 H+, proton [chloroplast] + 4 Photon [chloroplast] + 2 Plastoquinone-9 [chloroplast] + 0.00847227 prot_G00024 [chloroplast] + 0.00585607 prot_G00137 [chloroplast] + 0.00852701 prot_G00232 [chloroplast] + 0.0043989 prot_G00284 [chloroplast] + 0.00411388 prot_G00503 [chloroplast] + 0.00354605 prot_G00579 [chloroplast] + 0.0105973 prot_G00800 [chloroplast] + 0.00334461 prot_G00816 [chloroplast] + 0.00747528 prot_G01199 [chloroplast] + 0.0106965 prot_G01588 [chloroplast] + 0.0266649 prot_G01696 [chloroplast] + 0.0033811 prot_G01722 [chloroplast] + 0.0167511 prot_G01767 [chloroplast] + 0.0144323 prot_P56761 [chloroplast] + 0.00342562 prot_P56779 [chloroplast] + 0.00150243 prot_P56781 [chloroplast] + 0.0025454 prot_P56782 [chloroplast] + 0.00239724 prot_P56790 [chloroplast] + 0.00163125 prot_P60129 [chloroplast] + 0.00139477 prot_P61839 [chloroplast] + 0.00161446 prot_P62095 [chloroplast] + 0.00152104 prot_P62100 [chloroplast] + 0.00138054 prot_P62109 [chloroplast] + 0.00172321 prot_P62113 [chloroplast] => O2, oxygen [chloroplast] + 4 H+, proton [thylakoidLumen] + 2 Plastoquinol-9 [chloroplast]
   Genes: ATTanz_1_CG10360 and ATTanz_1_CG10590 and ATTanz_1_CG11350 and ATTanz_1_CG11460 and ATTanz_1_1G15490 and ATTanz_1_1G42390 and ATTanz_1_1G59910 and ATTanz_1_1G70640 and ATTanz_1_2G14190 and ATTanz_1_2G29960 and ATTanz_1_3G30260 and ATTanz_1_3G46540 and ATTanz_1_4G14150 and AtCg00070 and AtCg00080 and AtCg00220 and AtCg00270 and AtCg00300 and AtCg00550 and AtCg00560 and AtCg00570 and AtCg00580 and AtCg00690 and AtCg00700

3116. photosystem II, EC 1.10.3.9
   2 H2O, water [chloroplast] + 4 H+, proton [chloroplast] + 4 Photon [chloroplast] + 2 Plastoquinone-9 [chloroplast] + 0.00847227 prot_G00024 [chloroplast] + 0.00585607 prot_G00137 [chloroplast] + 0.00852701 prot_G00232 [chloroplast] + 0.0043989 prot_G00284 [chloroplast] + 0.00411388 prot_G00503 [chloroplast] + 0.00354605 prot_G00579 [chloroplast] + 0.0105973 prot_G00800 [chloroplast] + 0.00334461 prot_G00816 [chloroplast] + 0.00747528 prot_G01199 [chloroplast] + 0.0118793 prot_G01589 [chloroplast] + 0.0033811 prot_G01684 [chloroplast] + 0.0266649 prot_G01698 [chloroplast] + 0.0167511 prot_G01767 [chloroplast] + 0.0144323 prot_P56761 [chloroplast] + 0.00342562 prot_P56779 [chloroplast] + 0.00150243 prot_P56781 [chloroplast] + 0.0025454 prot_P56782 [chloroplast] + 0.00239724 prot_P56790 [chloroplast] + 0.00163125 prot_P60129 [chloroplast] + 0.00139477 prot_P61839 [chloroplast] + 0.00161446 prot_P62095 [chloroplast] + 0.00152104 prot_P62100 [chloroplast] + 0.00138054 prot_P62109 [chloroplast] + 0.00172321 prot_P62113 [chloroplast] => O2, oxygen [chloroplast] + 4 H+, proton [thylakoidLumen] + 2 Plastoquinol-9 [chloroplast]
   Genes: ATTanz_1_CG10300 and ATTanz_1_CG10540 and ATTanz_1_CG11350 and ATTanz_1_CG11570 and ATTanz_1_1G15490 and ATTanz_1_1G42390 and ATTanz_1_1G59910 and ATTanz_1_1G70640 and ATTanz_1_2G14190 and ATTanz_1_2G29960 and ATTanz_1_3G30260 and ATTanz_1_3G46540 and ATTanz_1_4G14150 and AtCg00070 and AtCg00080 and AtCg00220 and AtCg00270 and AtCg00300 and AtCg00550 and AtCg00560 and AtCg00570 and AtCg00580 and AtCg00690 and AtCg00700